Gut microbiome atlas model msp_0388: Lipopolysaccharide biosynthesis
Organism: Faecalibacterium prausnitzii 3 (metagenomic species pangenome msp_0388)
4 reactions.
The model file names no subsystems; reactions are grouped by the subsystem or pathway that their identifiers have in BiGG, VMH, KEGG or MetaCyc, so a group may be only a fragment of its pathway.

reaction | equation | compartment | EC | gene rule | PMID
rxn02331: 2-Dehydro-3-deoxy-D-octonate-8-phosphate | H2O + Phosphoenolpyruvate + D-Arabinose5-phosphate → Phosphate + H+ + 3-Deoxy-D-manno-octulosonate8-phosphate | cytosol | 2.5.1.55, 4.1.2.16 | - | -
rxn02404: 3-Deoxy-D-manno-octulosonate-8-phosphate 8-phosphohydrolase | H2O + 3-Deoxy-D-manno-octulosonate8-phosphate → Phosphate + H+ + KDO | cytosol | 3.1.3.45 | - | -
rxn03917: sedoheptulose 7-phosphate isomerase | Sedoheptulose7-phosphate ⇌ D-Glycero-D-manno-heptose7-phosphate | cytosol | 5.-.-.- | - | -
rxn03919: D-glycero-D-manno-heptose 1,7-bisphosphate phosphatase | H2O + D-Glycero-D-manno-heptose1-7-bisphosphate → Phosphate + H+ + D-Glycero-D-manno-heptose1-phosphate | cytosol | 3.1.-.- | - | -